One subsystem of Path2Models BMID000000142456, a genome-scale metabolic model of Pseudomonas stutzeri (strain DSM 4166 / CMT.9.A): 18 reactions and 15 genes.
The model assigns no subsystems; reactions are grouped by the KEGG pathway of their KEGG reaction, so a group may be only a fragment of its pathway. Arrows are two-way because the pipeline did not curate directions.

1. D-glycero-beta-D-manno-heptose-7-phosphate aldose-ketose-isomerase, EC 5.3.1.28
   sedoheptulose 7-phosphate(2-) ⇌ D-glycero-beta-D-manno-heptose 7-phosphate  (intracellular)
   Genes: PSTAA_1030

2. ATP:D-glycero-beta-D-manno-heptose 7-phosphate 1-phosphotransferase, EC 2.7.1.167
   H(+) + D-glycero-beta-D-manno-heptose 1,7-bisphosphate + ADP ⇌ D-glycero-beta-D-manno-heptose 7-phosphate + ATP  (intracellular)
   Genes: PSTAA_3932

3. D-glycero-beta-D-manno-heptose 1,7-bisphosphate 7-phosphohydrolase, EC 3.1.3.82
   D-glycero-beta-D-manno-heptose 1,7-bisphosphate + H2O ⇌ D-glycero-beta-D-manno-heptose 1-phosphate + phosphate  (intracellular)
   Genes: PSTAA_0008

4. ATP:D-glycero-beta-D-manno-heptose 1-phosphate adenylyltransferase, EC 2.7.7.70
   H(+) + D-glycero-beta-D-manno-heptose 1-phosphate + ATP ⇌ diphosphate(3-) + ADP-D-glycero-D-manno-heptose(2-)  (intracellular)
   Genes: PSTAA_3932

5. CTP:3-deoxy-D-manno-octulosonate cytidylyltransferase, EC 2.7.7.38
   H(+) + diphosphate(3-) + CMP-3-deoxy-D-manno-octulosonate ⇌ CTP(3-) + 3-deoxy-D-manno-octulosonate  (intracellular)
   Genes: PSTAA_2755

6. 3-Deoxy-D-manno-octulosonate-8-phosphate 8-phosphohydrolase, EC 3.1.3.45
   phosphate + 3-deoxy-D-manno-octulosonate ⇌ 8-phosphonato-3-deoxy-D-manno-oct-2-ulosonate(3-) + H2O  (intracellular)
   Genes: PSTAA_0998

7. phosphoenolpyruvate:D-arabinose-5-phosphate C-(1-carboxyvinyl)transferase (phosphate-hydrolysing, 2-carboxy-2-oxoethyl-forming), EC 2.5.1.55, 4.1.2.16
   D-arabinose 5-phosphate + H2O + phosphoenolpyruvate ⇌ 8-phosphonato-3-deoxy-D-manno-oct-2-ulosonate(3-) + phosphate  (intracellular)
   Genes: PSTAA_1579

8. R05146, EC 2.3.1.-
   (KDO)2-(lauroyl)-lipid IVA + holo-[acyl-carrier protein] ⇌ a dodecanoyl-[acp] + (KDO)2-lipid IVA  (intracellular)
   Genes: PSTAA_0012 or PSTAA_1447

9. CMP-3-deoxy-D-manno-oct-2-ulosonate:(KDO)-lipid IVA 3-deoxy-D-manno-oct-2-ulosonate transferase, EC 2.4.99.13
   H(+) + CMP + (KDO)2-lipid IVA ⇌ (KDO)-lipid IVA + CMP-3-deoxy-D-manno-octulosonate  (intracellular)
   Genes: PSTAA_3927

10. CMP-3-deoxy-D-manno-oct-2-ulosonate:lipid IVA 3-deoxy-D-manno-oct-2-ulosonate transferase, EC 2.4.99.12
   H(+) + (KDO)-lipid IVA + CMP ⇌ lipid IVA(4-) + CMP-3-deoxy-D-manno-octulosonate  (intracellular)
   Genes: PSTAA_3927

11. ATP:2,3,2',3'-tetrakis(3-hydroxytetradecanoyl)-D-glucosaminyl-beta-D-1,6-glucosaminyl-alpha-phosphate 4-O'-phosphotransferase, EC 2.7.1.130
   H(+) + lipid IVA(4-) + ADP ⇌ lipid A disaccharide + ATP  (intracellular)
   Genes: PSTAA_2757

12. UDP-2,3-bis(3-hydroxytetradecanoyl)glucosamine:2,3-bis-(3-hydroxytetradecanoyl)-alpha-D-glucosaminyl-1-phosphate 2,3-bis(3-hydroxytetradecanoyl)-glucosaminyltransferase, EC 2.4.1.182
   H(+) + lipid A disaccharide + UDP ⇌ UDP-2,3-bis(3-hydroxytetradecanoyl)-D-glucosamine(2-) + lipid X(2-)  (intracellular)
   Genes: PSTAA_1573

13. UDP-2,3-bis[(3R)-3-hydroxymyristoyl]-alpha-D-glucosamine 2,3-bis[(3R)-3-hydroxymyristoyl]-beta-D-glucosaminyl 1-phosphate phosphohydrolase, EC 3.6.1.54
   2 H(+) + lipid X(2-) + UMP(2-) ⇌ UDP-2,3-bis(3-hydroxytetradecanoyl)-D-glucosamine(2-) + H2O  (intracellular)
   Genes: PSTAA_2081

14. (3R)-3-hydroxymyristoyl-[acyl-carrier protein]:UDP-3-O-[(3R)-3-hydroxymyristoyl]-alpha-D-glucosamine N-acetyltransferase, EC 2.3.1.191
   UDP-2,3-bis(3-hydroxytetradecanoyl)-D-glucosamine(2-) + holo-[acyl-carrier protein] ⇌ (3R)-3-Hydroxytetradecanoyl-[acyl-carrier protein] + UDP-3-O-[(3R)-3-hydroxytetradecanoyl]-D-glucosamine(1-)  (intracellular)
   Genes: PSTAA_1570

15. (R)-3-Hydroxytetradecanoly-[acyl-carrier-protein]:UDP-N-acetyl-glucosamine 3-O-(3-hydroxytetradecanoyl)transferase, EC 2.3.1.129
   UDP-3-O-[(3R)-3-hydroxytetradecanoyl]-N-acetyl-alpha-D-glucosamine + holo-[acyl-carrier protein] ⇌ (3R)-3-Hydroxytetradecanoyl-[acyl-carrier protein] + UDP-N-acetyl-alpha-D-glucosamine(2-)  (intracellular)
   Genes: PSTAA_1572

16. UDP-3-O-[(3R)-3-hydroxymyristoyl]-N-acetylglucosamine amidohydrolase, EC 3.5.1.108
   H2O + UDP-3-O-[(3R)-3-hydroxytetradecanoyl]-N-acetyl-alpha-D-glucosamine ⇌ UDP-3-O-[(3R)-3-hydroxytetradecanoyl]-D-glucosamine(1-) + acetate  (intracellular)
   Genes: PSTAA_1050

17. D-glycero-alpha-D-manno-heptose 1,7-bisphosphate 7-phosphohydrolase, EC 3.1.3.83
   H2O + D-glycero-alpha-D-manno-heptose 1,7-bisphosphate ⇌ D-glycero-alpha-D-manno-heptose 1-phosphate + phosphate  (intracellular)
   Genes: PSTAA_0008

18. D-glycero-alpha-D-manno-heptose 7-phosphate aldose-ketose-isomerase, EC 5.3.1.28
   sedoheptulose 7-phosphate(2-) ⇌ D-glycero-alpha-D-manno-heptose 7-phosphate  (intracellular)
   Genes: PSTAA_1030

Genes: PSTAA_2755, PSTAA_0998, PSTAA_2757, PSTAA_1573, PSTAA_1030, PSTAA_0008, PSTAA_3932, PSTAA_0012, PSTAA_1447, PSTAA_3927, PSTAA_2081, PSTAA_1579, PSTAA_1570, PSTAA_1050, PSTAA_1572

Subsystem: Lipopolysaccharide biosynthesis